# Cardiolipin Biosynthesis CL(a-13:0/i-22:0/i-21:0/i-20:0)[rac] (PW559956)

Organism: Mus musculus
Category: Metabolic
Propagated by homology from PW514004

## Summary
Cardiolipin (CL) is an important component of the inner mitochondrial membrane where it constitutes about 20% of the total lipid composition. It is essential for the optimal function of numerous enzymes that are involved in mitochondrial energy metabolism (Wikipedia). Cardiolipin biosynthesis occurs mainly in the mitochondria, but there also exists an alternative synthesis route for CDP-diacylglycerol that takes place in the endoplasmic reticulum. This second route may supplement this pathway. All membrane-localized enzymes are coloured dark green in the image. First, dihydroxyacetone phosphate (or glycerone phosphate) from glycolysis is used by the cytosolic enzyme glycerol-3-phosphate dehydrogenase [NAD(+)] to synthesize sn-glycerol 3-phosphate. Second, the mitochondrial outer membrane enzyme glycerol-3-phosphate acyltransferase esterifies an acyl-group to the sn-1 position of sn-glycerol 3-phosphate to form 1-acyl-sn-glycerol 3-phosphate (lysophosphatidic acid or LPA). Third, the enzyme 1-acyl-sn-glycerol-3-phosphate acyltransferase converts LPA into phosphatidic acid (PA or 1,2-diacyl-sn-glycerol 3-phosphate) by esterifying an acyl-group to the sn-2 position of the glycerol backbone. PA is then transferred to the inner mitochondrial membrane to continue cardiolipin synthesis. Fourth, magnesium-dependent phosphatidate cytidylyltransferase catalyzes the conversion of PA into CDP-diacylglycerol. Fifth, CDP-diacylglycerol--glycerol-3-phosphate 3-phosphatidyltransferase synthesizes phosphatidylglycerophosphate (PGP). Sixth, phosphatidylglycerophosphatase and protein-tyrosine phosphatase dephosphorylates PGP to form phosphatidylglycerol (PG). Last, cardiolipin synthase catalyzes the synthesis of cardiolipin by transferring a phosphatidyl group from a second CDP-diacylglycerol to PG. It requires a divalent metal cation cofactor.

## Proteins
Glycerol-3-phosphate dehydrogenase [NAD(+)], cytoplasmic (Gpd1, P13707); Glycerol-3-phosphate dehydrogenase [NAD(+)], cytoplasmic (Gpd1, Q5DTS5); 1-Acyl-sn-glycerol-3-phosphate acyltransferase epsilon (Agpat5, Q9D1E8); 1-acyl-sn-glycerol-3-phosphate acyltransferase epsilon (Agpat5, Q8CGN6); Phosphatidate cytidylyltransferase 2 (Cds2, Q99L43); Phosphatidate cytidylyltransferase 2 (Cds2, Q6NSU1); CDP-diacylglycerol--glycerol-3-phosphate 3-phosphatidyltransferase, mitochondrial (Pgs1, Q8BHF7); CDP-diacylglycerol--glycerol-3-phosphate 3-phosphatidyltransferase, mitochondrial (Pgs1, Q8R4R7); Phosphatidylglycerophosphatase and protein-tyrosine phosphatase 1 (Ptpmt1, Q66GT5); Phosphatidylglycerophosphatase and protein-tyrosine phosphatase 1 (Ptpmt1, Q9D622); Glycerol-3-phosphate acyltransferase; Cardiolipin synthase

## Genes in the diagram
Gpam, Crls1

## Metabolites
Anteisotridecanoyl-CoA; CDP-DG(a-13:0/i-22:0); CDP-DG(i-21:0/i-20:0); Coenzyme A; Cytidine monophosphate; Cytidine triphosphate; Dihydroxyacetone phosphate; Glycerol 3-phosphate; Hydrogen Ion; Isodocosanoyl-CoA; LysoPA(a-13:0/0:0); NAD; NADH; PA(a-13:0/i-22:0); PG(16:0/16:0); PGP(a-13:0/i-22:0); Phosphate; Pyrophosphate; Water

## Reactions among these elements
1. Dihydroxyacetone phosphate + NADH => Glycerol 3-phosphate + NAD; catalyst: Glycerol-3-phosphate dehydrogenase [NAD(+)], cytoplasmic (Gpd1)
2. Anteisotridecanoyl-CoA + Glycerol 3-phosphate => Coenzyme A + LysoPA(a-13:0/0:0); catalyst: Glycerol-3-phosphate acyltransferase
3. LysoPA(a-13:0/0:0) + Isodocosanoyl-CoA => PA(a-13:0/i-22:0) + Coenzyme A; catalyst: 1-Acyl-sn-glycerol-3-phosphate acyltransferase epsilon
4. Cytidine triphosphate + PA(a-13:0/i-22:0) => Pyrophosphate + CDP-DG(a-13:0/i-22:0); catalyst: Phosphatidate cytidylyltransferase 2
5. CDP-DG(a-13:0/i-22:0) + Glycerol 3-phosphate => PGP(a-13:0/i-22:0) + Cytidine monophosphate; catalyst: CDP-diacylglycerol--glycerol-3-phosphate 3-phosphatidyltransferase, mitochondrial